GCF_009874155.1 (pascalaldo/bigg_models_data): Lipids
Organism: an organism or community that the file does not name
4 reactions and 4 genes.
The model file names no subsystems; reactions are grouped by the subsystem or pathway that their identifiers have in BiGG, VMH, KEGG or MetaCyc, so a group may be only a fragment of its pathway.

1. Acetyl CoA C acyltransferase  decanoyl CoA (ACACT5r_1), EC 2.3.1.16
   Acetyl-CoA + Decanoyl CoA <-> 3-Oxododecanoyl-CoA + CoA  (cytosol)

2. Acyl CoA dehydrogenase  decanoyl CoA (ACOAD4_1), EC 1.3.99.3
   Decanoyl CoA + NAD+ <-> Trans-Dec-2-enoyl-CoA + H+ + NADH  (cytosol)
   Genes: CLOINNGCF_009874155_02580

3. Acyl-CoA dehydrogenase (hexadecanoyl-CoA) (ACOAD7)
   NAD+ + Palmitoyl-CoA (n-C16:0CoA) <-> H+ + Trans-Hexadec-2-enoyl-CoA + NADH  (cytosol)
   Genes: CLOINNGCF_009874155_02580

4. B-ketoacyl synthetase (n-C14:0) (KAS2), EC 2.3.1.41
   Acetyl-CoA + 17 H+ + 6 Malonyl CoA + 12 NADPH -> 6 CO2 + 7 CoA + 5 H2O + 12 NADP+ + Tetradecanoate (n-C14:0)  (cytosol)
   Genes: CLOINNGCF_009874155_08830 and CLOINNGCF_009874155_08835 and CLOINNGCF_009874155_08840

Genes: CLOINNGCF_009874155_02580, CLOINNGCF_009874155_08830, CLOINNGCF_009874155_08835, CLOINNGCF_009874155_08840